AGORA2 Streptococcus dysgalactiae subsp equisimilis ATCC 12394: Fructose and mannose metabolism
Organism: Streptococcus dysgalactiae subsp equisimilis ATCC 12394
13 reactions and 17 genes.

1. ATP:erythritol 4-phosphotransferase
   ATP + Erythritol <=> ADP + D-Erythritol 4-phosphate  (cytosol)
   Genes: WP_014612528.1 or SDE12394_RS08325

2. Fructose-2, 6-Bisphosphate 2-Phosphatase, EC 3.1.3.46
   beta-D-fructofuranose 2,6-bisphosphate(4-) + H2O => D-Fructose 6-phosphate + phosphate  (cytosol)
   Genes: SDE12394_RS04310
   KEGG R02731; MetaNetX MNXR99466

3. ADP:D-fructose-6-phosphate 1-phosphotransferase
   ADP + D-Fructose 6-phosphate <=> AMP + D-Fructose 1,6-bisphosphate + H+  (cytosol)
   Genes: SDE12394_RS07610 or WP_003053680.1

4. ITP:D-fructose-6-phosphate 1-phosphotransferase
   D-Fructose 6-phosphate + ITP(3-) <=> D-Fructose 1,6-bisphosphate + H+ + IDP(3-)  (cytosol)
   Genes: SDE12394_RS00755

5. mannitol-1-phosphate 5-dehydrogenase, EC 1.1.1.17
   D-Mannitol 1-phosphate + NAD+ <=> D-Fructose 6-phosphate + H+ + NADH  (cytosol)
   MetaNetX MNXR83262

6. Mannose-6-Phosphate Isomerase, EC 5.3.1.8
   D-Mannose 6-phosphate <=> D-Fructose 6-phosphate  (cytosol)
   Genes: SDE12394_RS05190 or SDE12394_RS08850 or WP_003054921.1
   KEGG R01819; MetaNetX MNXR101382

7. UTP:D-Fructose-6-Phosphate 1-Phosphotransferase
   D-Fructose 6-phosphate + UTP => D-Fructose 1,6-bisphosphate + H+ + UDP  (cytosol)
   Genes: SDE12394_RS00755
   MetaNetX MNXR105312

8. Fucokinase, EC 2.7.1.52
   ATP + L-fucose => ADP + L-Fucose 1-phosphate + H+  (cytosol)
   Genes: SDE12394_RS04245 or WP_014612204.1
   MetaNetX MNXR99595

9. Hexokinase (D-Fructose:ATP), EC 2.7.1.1, 2.7.1.4
   ATP + D-Fructose => ADP + D-Fructose 6-phosphate + H+  (cytosol)
   Genes: SDE12394_RS08855 or scrK [WP_012767530.1]
   KEGG R00867; MetaNetX MNXR100614

10. Ketohexokinase, EC 2.7.1.3
   ATP + D-Fructose => ADP + D-Fructose 1-phosphate + H+  (cytosol)
   Genes: SDE12394_RS05640
   Rhea 18148; KEGG R00866; MetaNetX MNXR100936

11. D-Fructose 1-Phosphate D-Glyceraldehyde-3-Phosphate-Lyase, EC 4.1.2.13
   D-Fructose 1-phosphate <=> Dihydroxyacetone phosphate + D-Glyceraldehyde  (cytosol)
   Genes: SDE12394_RS01685
   Rhea 30854; KEGG R02568; MetaNetX MNXR99460

12. salicylaldehyde:NAD+ oxidoreductase
   H2O + NAD+ + Salicylaldehyde <=> 2 H+ + NADH + Salicylic acid, o-Hydroxybenzoic acid  (cytosol)
   Genes: SDE12394_RS05505 or WP_014612290.1

13. UTP:D-Tagatose 6-phosphate 1-phosphotransferase
   D-Tagatose 6-phosphate + UTP <=> H+ + D-Tagatose 1,6-biphosphate + UDP  (cytosol)
   Genes: SDE12394_RS00755

Genes: SDE12394_RS07610, WP_003053680.1, WP_014612528.1, SDE12394_RS08325, SDE12394_RS01685, SDE12394_RS04310, SDE12394_RS04245, WP_014612204.1, SDE12394_RS08855, scrK, SDE12394_RS00755, SDE12394_RS05640, SDE12394_RS05190, SDE12394_RS08850, WP_003054921.1, SDE12394_RS05505, WP_014612290.1